328813.0 (lanl/friendlyNets): Glycine, serine and threonine metabolism
Organism: Alistipes onderdonkii
19 reactions and 20 genes.
The model file names no subsystems; reactions are grouped by the subsystem or pathway that their identifiers have in BiGG, VMH, KEGG or MetaCyc, so a group may be only a fragment of its pathway.

1. ATP:L-aspartate 4-phosphotransferase, EC 2.7.2.4
   ATP + L-Aspartate <-> 4-Phospho-L-aspartate + ADP  (cytosol)
   Genes: WP_117507145.1

2. L-Aspartate-4-semialdehyde:NADP+ oxidoreductase (phosphorylating), EC 1.2.1.11
   NADPH + H+ + 4-Phospho-L-aspartate -> NADP + Phosphate + L-Aspartate4-semialdehyde  (cytosol)
   Genes: WP_022332557.1

3. L-Homoserine:NAD+ oxidoreductase, EC 1.1.1.3
   L-Homoserine + NAD <-> NADH + H+ + L-Aspartate4-semialdehyde  (cytosol)
   Genes: WP_117506728.1

4. L-Homoserine:NADP+ oxidoreductase, EC 1.1.1.3
   NADP + L-Homoserine <-> NADPH + H+ + L-Aspartate4-semialdehyde  (cytosol)
   Genes: WP_117506728.1

5. ATP:(R)-glycerate 3-phosphotransferase, EC 2.7.1.31
   Glycerate + ATP -> 3-Phosphoglycerate + ADP + H+  (cytosol)
   Genes: WP_004303766.1

6. 3-Phospho-D-glycerate:NAD+ 2-oxidoreductase, EC 1.1.1.95
   NAD + 3-Phosphoglycerate <-> 3-Phosphonooxypyruvate + NADH + H+  (cytosol)
   Genes: WP_032135858.1 or WP_022331690.1

7. 3-Phosphoserine:2-oxoglutarate aminotransferase, EC 2.6.1.52
   2-Oxoglutarate + phosphoserine <-> L-Glutamate + 3-Phosphonooxypyruvate  (cytosol)
   Genes: WP_141405661.1

8. ATP:L-homoserine O-phosphotransferase, EC 2.7.1.39
   ATP + L-Homoserine -> O-Phospho-L-homoserine + ADP + H+  (cytosol)
   Genes: WP_141404927.1

9. O-phospho-L-homoserine phosphate-lyase (adding water;L-threonine-forming), EC 4.2.3.1, 4.2.99.2
   H2O + O-Phospho-L-homoserine -> Phosphate + L-Threonine  (cytosol)
   Genes: WP_141404926.1

10. L-Threonine:NAD+ oxidoreductase, EC 1.1.1.103
   NAD + L-Threonine <-> L-2-Amino-acetoacetate + NADH + H+  (cytosol)
   Genes: WP_117507623.1

11. O-phospho-L-serine phosphohydrolase, EC 3.1.3.3
   phosphoserine + H2O -> Phosphate + L-Serine  (cytosol)
   Genes: WP_055203356.1

12. L-serine ammonia-lyase, EC 4.2.1.13, 4.3.1.17, 4.3.1.19
   L-Serine -> Pyruvate + NH3  (cytosol)
   Genes: WP_022331969.1 and WP_022331969.1

13. 5,10-Methylenetetrahydrofolate:glycine hydroxymethyltransferase, EC 2.1.2.1
   H2O + Glycine + 5-10-Methylenetetrahydrofolate <-> Tetrahydrofolate + L-Serine  (cytosol)
   Genes: WP_141405605.1

14. S-aminomethyldihydrolipoylprotein:(6S)-tetrahydrofolate aminomethyltransferase (ammonia-forming), EC 2.1.2.10
   Tetrahydrofolate + S-Aminomethyldihydrolipoylprotein -> NH3 + 5-10-Methylenetetrahydrofolate + Dihydrolipolprotein  (cytosol)
   Genes: WP_130065223.1 and WP_055203971.1

15. dihydrolipoylprotein:NAD+ oxidoreductase, EC 1.8.1.4
   Dihydrolipolprotein + NAD <-> Lipoylprotein + NADH + H+  (cytosol)
   Genes: WP_141405663.1

16. glycine:lipoylprotein oxidoreductase (decarboxylating and acceptor-aminomethylating), EC 1.4.4.2
   Glycine + H+ + Lipoylprotein -> S-Aminomethyldihydrolipoylprotein + CO2  (cytosol)
   Genes: WP_141405197.1

17. choline dehydrogenase, EC 1.1.1.1
   NAD + Choline <-> Betaine aldehyde + NADH + H+  (cytosol)
   Genes: WP_055202414.1

18. Acetyl-CoA:glycine C-acetyltransferase, EC 2.3.1.29
   Acetyl-CoA + Glycine -> CoA + L-2-Amino-acetoacetate  (cytosol)
   Genes: WP_022332751.1 or WP_026318436.1

19. Succinyl-CoA:glycine C-succinyl-transferase(decarboxylating), EC 2.3.1.37
   Glycine + H+ + Succinyl-CoA -> CoA + CO2 + 5-Aminolevulinate  (cytosol)